One subsystem of halo_metacycmodel_100 (Halo-GEM), a genome-scale metabolic model of an organism that the file does not name: 5 reactions and 6 genes.

reaction | equation | compartment | EC | gene rule | PMID
malonic semialdehyde reductase;malonate semialdehyde reductase;3-hydroxypropionate:NADP+ oxidoreductase | 3-oxopropanoate + NADPH + H+ => 3-hydroxypropanoate + NADP+ | system | 1.1.1.298 | TD01GL002429 | -
succinyl CoA:L-malate CoA transferase | (S)-malate + succinyl-CoA <=> (S)-malyl-CoA + succinate | system | 2.8.3.22 | TD01GL003287 | -
3-hydroxypropionyl-CoA dehydratase;D-specific acryloyl-CoA hydratase | 3-hydroxypropanoyl-CoA <=> acryloyl-CoA + H2O | system | 4.2.1.116 | TD01GL003625 | -
acetyl-CoA carboxyltransferase;acetyl-CoA carboxylase;acetyl-CoA carboxytransferase;acetyl/propionyl-coa carboxylase alpha chain;Biotin carboxylase;acetyl CoA carboxytransferase | acetyl-CoA + a [BCCP dimer]-N6-carboxybiotinyl-L-lysine => malonyl-CoA + a [BCCP dimer]-N6-biotinyl-L-lysine | system | 2.1.3.15 | TD01GL000539 or TD01GL001636 | -
biotin carboxylase;Biotin carboxylase | ATP + hydrogencarbonate + a [BCCP dimer]-N6-biotinyl-L-lysine => ADP + H+ + phosphate + a [BCCP dimer]-N6-carboxybiotinyl-L-lysine | system | 6.3.4.14 | TD01GL002043 | -

Subsystem: 3-hydroxypropanoate cycle